One subsystem of Path2Models BMID000000140534, a genome-scale metabolic model of Bacillus selenitireducens (strain ATCC 700615 / DSM 15326 / MLS10): 47 reactions and 82 genes.
The model assigns no subsystems; reactions are grouped by the KEGG pathway of their KEGG reaction, so a group may be only a fragment of its pathway. Arrows are two-way because the pipeline did not curate directions.

reaction | equation | compartment | EC | gene rule | PMID
D-fructose-1,6-bisphosphate D-glyceraldehyde-3-phosphate-lyase (glycerone-phosphate-forming) | D-fructofuranose 1,6-bisphosphate(4-) ⇌ D-glyceraldehyde 3-phosphate + glycerone phosphate | intracellular | 4.1.2.13 | Bsel_3181 or MetaCyc_GHLG_3270_MONOMER | -
D-glyceraldehyde-3-phosphate:NAD+ oxidoreductase (phosphorylating) | H(+) + NADH(2-) + 3-phosphonato-D-glyceroyl phosphate(4-) ⇌ D-glyceraldehyde 3-phosphate + NAD(+) + phosphate | intracellular | 1.2.1.12, 1.2.1.13, 1.2.1.59 | Bsel_1113 or Bsel_1362 or MetaCyc_GHLG_1155_MONOMER or MetaCyc_GHLG_1424_MONOMER | -
D-glyceraldehyde-3-phosphate aldose-ketose-isomerase | glycerone phosphate ⇌ D-glyceraldehyde 3-phosphate | intracellular | 5.3.1.1 | Bsel_1115 or MetaCyc_GHLG_1157_MONOMER | -
D-glyceraldehyde 3-phosphate:NADP+ oxidoreductase | H2O + NADP(+) + D-glyceraldehyde 3-phosphate ⇌ 2 H(+) + 3-phospho-D-glycerate + NADPH | intracellular | 1.2.1.9 | Bsel_2947 or Bsel_2218 or MetaCyc_GHLG_3036_MONOMER | -
2-Phospho-D-glycerate 2,3-phosphomutase | 3-phospho-D-glycerate ⇌ 2-phospho-D-glycerate | intracellular | 5.4.2.1, 5.4.2.4 | Bsel_1116 or MetaCyc_GHLG_1158_MONOMER or MetaCyc_GHLG_2849_MONOMER or MetaCyc_GHLG_2996_MONOMER | -
2-phospho-D-glycerate hydro-lyase (phosphoenolpyruvate-forming) | H2O + phosphoenolpyruvate ⇌ 2-phospho-D-glycerate | intracellular | 4.2.1.11 | Bsel_1117 or MetaCyc_GHLG_1159_MONOMER | -
ATP:3-phospho-D-glycerate 1-phosphotransferase | 3-phosphonato-D-glyceroyl phosphate(4-) + ADP ⇌ 3-phospho-D-glycerate + ATP | intracellular | 2.7.2.3 | Bsel_1114 or MetaCyc_GHLG_1156_MONOMER | -
D-glyceraldehyde-3-phosphate:ferredoxin oxidoreductase | 2 H(+) + 3-phospho-D-glycerate + 2 reduced ferredoxin ⇌ 2 oxidized ferredoxin + H2O + D-glyceraldehyde 3-phosphate | intracellular | 1.2.7.5, 1.2.7.6 | Bsel_2218 or Bsel_2947 | -
D-glyceraldehyde-3-phosphate:NADP+ oxidoreductase (phosphorylating) | H(+) + 3-phosphonato-D-glyceroyl phosphate(4-) + NADPH ⇌ NADP(+) + D-glyceraldehyde 3-phosphate + phosphate | intracellular | 1.2.1.13, 1.2.1.59 | Bsel_1113 or Bsel_1362 | -
Acetaldehyde:NADP+ oxidoreductase | H2O + NADP(+) + acetaldehyde ⇌ 2 H(+) + acetate + NADPH | intracellular | 1.2.1.3, 1.2.1.4, 1.2.1.5 | Bsel_2781 | -
Acetaldehyde:NAD+ oxidoreductase | H2O + acetaldehyde + NAD(+) ⇌ 2 H(+) + NADH(2-) + acetate | intracellular | 1.17.1.4, 1.2.1.18, 1.2.1.19, 1.2.1.21, 1.2.1.22, 1.2.1.24, 1.2.1.28, 1.2.1.3, 1.2.1.31, 1.2.1.32, 1.2.1.36, 1.2.1.39, 1.2.1.41, 1.2.1.46, 1.2.1.47, 1.2.1.48, 1.2.1.5, 1.2.1.69, 1.2.1.8, 1.5.1.12 | Bsel_2781 or MetaCyc_GHLG_2120_MONOMER or MetaCyc_GHLG_2870_MONOMER or MetaCyc_GHLG_3206_MONOMER | -
Acetate:CoA ligase (AMP-forming) | diphosphate(3-) + AMP + acetyl-CoA(4-) ⇌ CoA + acetate + ATP | intracellular | 6.2.1.1 | Bsel_2054 or MetaCyc_GHLG_2119_MONOMER | -
Acetate:CoA ligase (ADP-forming) | CoA + acetate + ATP ⇌ acetyl-CoA(4-) + ADP + phosphate | intracellular | 6.2.1.13 | Bsel_2054 | -
acetyl-CoA:enzyme N6-(dihydrolipoyl)lysine S-acetyltransferase | dihydrolipoylprotein + acetyl-CoA(4-) ⇌ CoA + [Dihydrolipoyllysine-residue acetyltransferase] S-acetyldihydrolipoyllysine | intracellular | 2.3.1.12 | Bsel_0600 or Bsel_1604 or Bsel_0601 or Bsel_0602 or Bsel_1602 or Bsel_1603 or Bsel_1605 or Bsel_2254 or Bsel_1899 or Bsel_1900 | -
R03270 | H(+) + [Dihydrolipoyllysine-residue acetyltransferase] S-acetyldihydrolipoyllysine + Thiamine diphosphate ⇌ 2-Hydroxyethyl-ThPP + Enzyme N6-(lipoyl)lysine | intracellular | 1.2.4.1 | Bsel_0601 or Bsel_0602 or Bsel_1602 or Bsel_1603 or Bsel_0600 or Bsel_1604 or Bsel_1605 or Bsel_2254 or Bsel_1899 or Bsel_1900 | -
pyruvate:thiamin diphosphate acetaldehydetransferase (decarboxylating) | H(+) + H(+) + pyruvate + Thiamine diphosphate ⇌ CO(2) + 2-Hydroxyethyl-ThPP | intracellular | 1.2.4.1, 2.2.1.6, 4.1.1.1 | Bsel_0601 or Bsel_0602 or Bsel_1602 or Bsel_1603 or Bsel_2528 or Bsel_2529 or Bsel_0600 or Bsel_1604 or Bsel_1605 or Bsel_2254 or Bsel_1899 or Bsel_1900 or MetaCyc_GHLG_644_MONOMER or MetaCyc_GHLG_1666_MONOMER | -
pyruvate:ferredoxin 2-oxidoreductase (CoA-acetylating) | H(+) + CO(2) + reduced ferredoxin + acetyl-CoA(4-) ⇌ CoA + oxidized ferredoxin + pyruvate | intracellular | 1.2.7.-, 1.2.7.1 | Bsel_1899 or Bsel_1900 or Bsel_0600 or Bsel_0601 or Bsel_0602 or Bsel_1602 or Bsel_1603 or Bsel_1604 or Bsel_1605 or Bsel_1991 or Bsel_2254 or MetaCyc_GHLG_1881_MONOMER or MetaCyc_GHLG_1964_MONOMER or MetaCyc_GHLG_2222_MONOMER or MetaCyc_GHLG_2940_MONOMER | -
(S)-Lactate:NAD+ oxidoreductase | H(+) + NADH(2-) + pyruvate ⇌ (S)-lactate + NAD(+) | intracellular | 1.1.1.27 | Bsel_2311 or MetaCyc_GHLG_2377_MONOMER or MetaCyc_GHLG_1417_MONOMER | -
ethanol:NAD+ oxidoreductase | H(+) + NADH(2-) + acetaldehyde ⇌ ethanol + NAD(+) | intracellular | 1.1.1.1, 1.1.1.6, 1.1.1.71, 1.1.1.78 | Bsel_1978 or MetaCyc_GHLG_2043_MONOMER | -
Ethanol:NADP+ oxidoreductase | H(+) + NADPH + acetaldehyde ⇌ ethanol + NADP(+) | intracellular | 1.1.1.1, 1.1.1.184, 1.1.1.191, 1.1.1.2, 1.1.1.21, 1.1.1.215, 1.1.1.263, 1.1.1.265, 1.1.1.283, 1.1.1.71, 1.1.1.72, 1.1.1.79, 1.1.1.91 | Bsel_1978 | -
ethanol:cytochrome c oxidoreductase | 2 H(+) + 2 ferrocytochrome c + acetaldehyde ⇌ 2 ferricytochrome c + ethanol | intracellular | 1.1.2.8 | Bsel_1978 | -
ethanol:cytochrome c oxidoreductase | 2 H(+) + 2 a reduced cytochrome cL + acetaldehyde ⇌ ethanol + 2 Cytochrome cL | intracellular | 1.1.2.7 | Bsel_1978 | -
enzyme N6-(dihydrolipoyl)lysine:NAD+ oxidoreductase | H(+) + NADH(2-) + Enzyme N6-(lipoyl)lysine ⇌ dihydrolipoylprotein + NAD(+) | intracellular | 1.8.1.4 | Bsel_1605 or Bsel_2254 or Bsel_1816 or Bsel_1817 or Bsel_2044 or Bsel_2045 or Bsel_2157 or Bsel_2158 or Bsel_2159 or Bsel_2160 or Bsel_2251 or Bsel_2252 or Bsel_2253 or Bsel_0600 or Bsel_0601 or Bsel_0602 or Bsel_1602 or Bsel_1603 or Bsel_1604 or Bsel_1899 or Bsel_1900 | -
ATP:pyruvate 2-O-phosphotransferase | pyruvate + ATP ⇌ H(+) + ADP + phosphoenolpyruvate | intracellular | 2.7.1.40 | Bsel_1350 or Bsel_2131 or Bsel_2627 or MetaCyc_GHLG_1412_MONOMER | -
ATP:oxaloacetate carboxy-lyase (transphosphorylating;phosphoenolpyruvate-forming) | CO(2) + ADP + phosphoenolpyruvate ⇌ ATP + oxaloacetate | intracellular | 4.1.1.49 | Bsel_1004 | -
GTP:oxaloacetate carboxy-lyase (adding GTP;phosphoenolpyruvate-forming) | H(+) + oxaloacetate + GTP ⇌ CO(2) + GDP(2-) + phosphoenolpyruvate | intracellular | 4.1.1.32 | Bsel_1004 | -
ITP:oxaloacetate carboxy-lyase (adding ITP; phosphoenolpyruvate-forming) | H(+) + CO(2) + phosphoenolpyruvate + IDP ⇌ ITP(3-) + oxaloacetate | intracellular | 4.1.1.32, 4.1.1.49 | Bsel_1004 | -
ATP:D-fructose-6-phosphate 1-phosphotransferase | H(+) + D-fructofuranose 1,6-bisphosphate(4-) + ADP ⇌ ATP + beta-D-fructofuranose 6-phosphate(2-) | intracellular | 2.7.1.11 | Bsel_1349 or Bsel_2008 or Bsel_1168 or Bsel_2951 or MetaCyc_GHLG_1411_MONOMER or MetaCyc_GHLG_2073_MONOMER | -
D-Fructose-1,6-bisphosphate 1-phosphohydrolase | H2O + D-fructofuranose 1,6-bisphosphate(4-) ⇌ beta-D-fructofuranose 6-phosphate(2-) + phosphate | intracellular | 3.1.3.11 | Bsel_1168 or Bsel_2951 or Bsel_1349 or Bsel_2008 or MetaCyc_GHLG_3040_MONOMER or MetaCyc_GHLG_1211_MONOMER | -
alpha-D-Glucose 6-phosphate ketol-isomerase | beta-D-fructofuranose 6-phosphate(2-) ⇌ alpha-D-glucose 6-phosphate(2-) | intracellular | 5.3.1.9 | Bsel_1199 or MetaCyc_GHLG_1260_MONOMER | -
Protein-N(pai)-phosphohistidine:sugar N(pai)-phosphotransferase | 2 H(+) + alpha-D-glucose 6-phosphate(2-) + Protein histidine ⇌ D-glucopyranose + Protein N(pi)-phospho-L-histidine | intracellular | 2.7.1.69 | Bsel_2206 | -
Protein-N(pai)-phosphohistidine:sugar N(pai)-phosphotransferase | 2 H(+) + arbutin 6-phosphate + Protein histidine ⇌ hydroquinone O-beta-D-glucopyranoside + Protein N(pi)-phospho-L-histidine | intracellular | 2.7.1.69 | Bsel_2206 | -
Protein-N(pai)-phosphohistidine:sugar N(pai)-phosphotransferase | 2 H(+) + salicin-6-phosphate + Protein histidine ⇌ salicin + Protein N(pi)-phospho-L-histidine | intracellular | 2.7.1.69 | Bsel_2206 | -
alpha-D-Glucose 1-phosphate 1,6-phosphomutase | alpha-D-glucose 6-phosphate(2-) ⇌ alpha-D-glucose 1-phosphate(2-) | intracellular | 5.4.2.10, 5.4.2.2, 5.4.2.5, 5.4.2.6, 5.4.2.8 | Bsel_2540 or MetaCyc_GHLG_2611_MONOMER | -
alpha-D-Glucose 6-phosphate ketol-isomerase | alpha-D-glucose 6-phosphate(2-) ⇌ beta-D-glucose 6-phosphate(2-) | intracellular | 5.1.3.15, 5.3.1.9 | Bsel_1199 | -
D-glucose-6-phosphate aldose-ketose-isomerase | beta-D-fructofuranose 6-phosphate(2-) ⇌ beta-D-glucose 6-phosphate(2-) | intracellular | 5.3.1.9 | Bsel_1199 or MetaCyc_GHLG_1260_MONOMER | -
ATP:beta-D-glucose 6-phosphotransferase | H(+) + beta-D-glucose 6-phosphate(2-) + ADP ⇌ beta-D-glucose + ATP | intracellular | 2.7.1.1, 2.7.1.2 | Bsel_2307 or MetaCyc_GHLG_2373_MONOMER | -
D-glucose 1-epimerase | beta-D-glucose ⇌ alpha-D-glucose | intracellular | 5.1.3.3 | Bsel_2824 | -
ATP:alpha-D-glucose 6-phosphotransferase | H(+) + alpha-D-glucose 6-phosphate(2-) + ADP ⇌ ATP + alpha-D-glucose | intracellular | 2.7.1.1, 2.7.1.2 | Bsel_2307 | -
alpha-D-Glucose 6-phosphate phosphohydrolase | H2O + alpha-D-glucose 6-phosphate(2-) ⇌ phosphate + alpha-D-glucose | intracellular | 3.1.3.9 | Bsel_2307 | -
Polyphosphate:D-glucose 6-phosphotransferase | an oligophosphate + alpha-D-glucose ⇌ an oligophosphate + alpha-D-glucose 6-phosphate(2-) | intracellular | 2.7.1.63 | Bsel_2307 | -
Polyphosphate:D-glucose 6-phosphotransferase | beta-D-glucose + an oligophosphate ⇌ an oligophosphate + beta-D-glucose 6-phosphate(2-) | intracellular | 2.7.1.63 | Bsel_2307 | -
Arbutin 6-phosphate glucohydrolase | H2O + arbutin 6-phosphate ⇌ hydroquinone + beta-D-glucose 6-phosphate(2-) | intracellular | 3.2.1.86 | Bsel_0182 | -
Salicin 6-phosphate glucohydrolase | H2O + salicin-6-phosphate ⇌ salicyl alcohol + beta-D-glucose 6-phosphate(2-) | intracellular | 3.2.1.86 | Bsel_0182 | -
ADP:D-glucose 6-phosphotransferase | H(+) + AMP + beta-D-glucose 6-phosphate(2-) ⇌ beta-D-glucose + ADP | intracellular | 2.7.1.147 | Bsel_2307 | -
ADP:D-glucose 6-phosphotransferase | H(+) + AMP + alpha-D-glucose 6-phosphate(2-) ⇌ ADP + alpha-D-glucose | intracellular | 2.7.1.147 | Bsel_2307 | -
ADP:D-fructose-6-phosphate 1-phosphotransferase | H(+) + AMP + D-fructofuranose 1,6-bisphosphate(4-) ⇌ ADP + beta-D-fructofuranose 6-phosphate(2-) | intracellular | 2.7.1.146 | Bsel_1168 or Bsel_1349 or Bsel_2008 or Bsel_2951 | -

Genes: Bsel_3181, MetaCyc_GHLG_3270_MONOMER, Bsel_2781, MetaCyc_GHLG_2120_MONOMER, MetaCyc_GHLG_2870_MONOMER, MetaCyc_GHLG_3206_MONOMER, Bsel_1978, MetaCyc_GHLG_2043_MONOMER, Bsel_0601, Bsel_0602, Bsel_1602, Bsel_1603, Bsel_2528, Bsel_2529, Bsel_0600, Bsel_1604, Bsel_1605, Bsel_2254, Bsel_1899, Bsel_1900, MetaCyc_GHLG_644_MONOMER, MetaCyc_GHLG_1666_MONOMER, Bsel_2311, MetaCyc_GHLG_2377_MONOMER, MetaCyc_GHLG_1417_MONOMER, Bsel_1350, Bsel_2131, Bsel_2627, MetaCyc_GHLG_1412_MONOMER, Bsel_1117, MetaCyc_GHLG_1159_MONOMER, Bsel_1116, MetaCyc_GHLG_1158_MONOMER, MetaCyc_GHLG_2849_MONOMER, MetaCyc_GHLG_2996_MONOMER, Bsel_1113, Bsel_1362, MetaCyc_GHLG_1155_MONOMER, MetaCyc_GHLG_1424_MONOMER, Bsel_1115, MetaCyc_GHLG_1157_MONOMER, Bsel_1349, Bsel_2008, Bsel_1168, Bsel_2951, MetaCyc_GHLG_1411_MONOMER, MetaCyc_GHLG_2073_MONOMER, MetaCyc_GHLG_3040_MONOMER, MetaCyc_GHLG_1211_MONOMER, Bsel_2206, Bsel_1199, MetaCyc_GHLG_1260_MONOMER, Bsel_2540, MetaCyc_GHLG_2611_MONOMER, Bsel_2307, MetaCyc_GHLG_2373_MONOMER, Bsel_2824, Bsel_1816, Bsel_1817, Bsel_2044, Bsel_2045, Bsel_2157, Bsel_2158, Bsel_2159, Bsel_2160, Bsel_2251, Bsel_2252, Bsel_2253, Bsel_1114, MetaCyc_GHLG_1156_MONOMER, Bsel_0182, Bsel_2947, Bsel_2218, MetaCyc_GHLG_3036_MONOMER, Bsel_1991, MetaCyc_GHLG_1881_MONOMER, MetaCyc_GHLG_1964_MONOMER, MetaCyc_GHLG_2222_MONOMER, MetaCyc_GHLG_2940_MONOMER, Bsel_2054, MetaCyc_GHLG_2119_MONOMER, Bsel_1004

Subsystem: Glycolysis / Gluconeogenesis